Lysine degradation in Flavonifractor sp. 2789STDY5834895 & sp. 2789STDY5834937 /  [Clostridium] sp. 2789STDY5608878 (metagenomic species pangenome msp_0977)
Subsystem of Gut microbiome atlas model msp_0977, a genome-scale metabolic model of Flavonifractor sp. 2789STDY5834895 & sp. 2789STDY5834937 /  [Clostridium] sp. 2789STDY5608878 (metagenomic species pangenome msp_0977). It holds 4 reactions.
The model file names no subsystems; reactions are grouped by the subsystem or pathway that their identifiers have in BiGG, VMH, KEGG or MetaCyc, so a group may be only a fragment of its pathway.

- L-Lysine + H+ → CO2 + Cadaverine in the cytosol. L-Lysine carboxy-lyase (EC 4.1.1.18), no gene assigned.
- H2O + NAD + 4-Trimethylammoniobutanal → NADH + 2 H+ + gamma-butyrobetaine in the cytosol. 4-Trimethylammoniobutanal:NAD+ 1-oxidoreductase (EC 1.2.1.3, 1.2.1.47), no gene assigned.
- Glycine + 4-Trimethylammoniobutanal ⇌ 3-Hydroxy-N6,N6,N6-trimethyl-L-lysine in the cytosol. 5,10-Methylenetetrahydrofolate:glycine hydroxymethyltransferase (EC 2.1.2.1, 4.1.2.-), no gene assigned.
- D-Lysine + 2-Oxo acid ⇌ H+ + 2-Oxo-6-aminocaproate + D-Amino acid in the cytosol. D-Lysine:2-oxocarboxylate aminotransferase (EC 2.6.1.21), no gene assigned.